Butanoate metabolism in Escherichia coli P0305260 9
Subsystem of AGORA2 Escherichia coli P0305260 9, a genome-scale metabolic model of Escherichia coli P0305260 9, version 2.01. It holds 9 reactions and 10 genes.

1. (S)-3-Hydroxybutanoyl-coa[c] 3-epimerase, EC 5.1.2.3
   (S)-3-hydroxybutanoyl-CoA(4-) <-> (R)-3-hydroxybutanoyl-CoA(4-)  (cytosol)
   Genes: ECP03052609_RS20765 or ECP03052609_RS12830
   MetaNetX MNXR6494

2. Acetyl-CoA:acetoacetyl-CoA transferase, reversible, EC 2.8.3.8
   Acetoacetyl-CoA + Acetate <-> Acetoacetate + Acetyl-CoA  (cytosol)
   Genes: (ECP03052609_RS12200 or ECP03052609_RS09495) and (ECP03052609_RS09495 or ECP03052609_RS12205)
   MetaNetX MNXR340

3. (R)-3-Hydroxybutanoate:NAD+ oxidoreductase, EC 1.1.1.30
   (R)-3-hydroxybutyrate + NAD+ <-> Acetoacetate + H+ + NADH  (cytosol)
   Genes: ECP03052609_RS14730
   MetaNetX MNXR943

4. Acetyl-CoA:butyrate-CoA transferase, reversible, EC 2.8.3.8
   Acetate + Butanoyl-CoA <-> Acetyl-CoA + Butyrate  (cytosol)
   Genes: (ECP03052609_RS12205 or ECP03052609_RS09495) and (ECP03052609_RS09495 or ECP03052609_RS12200)
   MetaNetX MNXR980

5. glutaryl-CoA dehydrogenase, EC 1.3.8.6
   FAD + glutaryl-CoA(5-) + H+ -> crotonoyl-CoA(4-) + CO2 + FADH2  (cytosol)
   MetaNetX MNXR83034

6. acyl-CoA dehydrogenase (butanoyl-CoA), EC 1.3.8.1
   crotonoyl-CoA(4-) + H+ + NADH <-> Butanoyl-CoA + NAD+  (cytosol)
   Genes: ECP03052609_RS01200
   MetaNetX MNXR410

7. malate decarboxylating oxidoreductase (decarboxylating), EC 1.1.1.83
   D-Malate + NAD+ -> CO2 + NADH + Pyruvate  (cytosol)
   Genes: ECP03052609_RS10055 and ECP03052609_RS10055
   MetaNetX MNXR3382

8. succinate-semialdehyde dehydrogenase (NAD), reversible, EC 1.2.1.16, 1.2.1.24
   H2O + NAD+ + Succinic semialdehyde <-> 2 H+ + NADH + Succinate  (cytosol)
   Genes: ECP03052609_RS08605
   MetaNetX MNXR4909

9. succinate-semialdehyde dehydrogenase (NADP), reversible, EC 1.2.1.16
   H2O + NADP+ + Succinic semialdehyde <-> 2 H+ + NADPH + Succinate  (cytosol)
   Genes: ECP03052609_RS14300
   MetaNetX MNXR4910